De Novo Triacylglycerol Biosynthesis TG(10:0/14:0/17:0) (SMP0101187, PW102227)

Organism: Mus musculus
Category: Metabolite Pathway / Metabolic
Propagated by homology from SMP0026740

Description
A triglyceride (TG, triacylglycerol, TAG, or triacylglyceride) is an ester derived from glycerol and three fatty acids. Triglycerides are the main constituents of body fat in humans and other animals, as well as vegetable fat. They are also present in the blood to enable the bidirectional transference of adipose fat and blood glucose from the liver, and are a major component of human skin oils (Wikipedia). De novo biosynthesis of triglycerides is also known as the phosphatidic acid pathway, and it is mainly associated with the liver and adipose tissue. All membrane-localized enzymes are coloured dark green in the image. First, dihydroxyacetone phosphate (or glycerone phosphate) from glycolysis is used by the cytosolic enzyme glycerol-3-phosphate dehydrogenase [NAD(+)] to synthesize sn-glycerol 3-phosphate. Second, the mitochondrial outer membrane enzyme glycerol-3-phosphate acyltransferase esterifies an acyl-group to the sn-1 position of sn-glycerol 3-phosphate to form 1-acyl-sn-glycerol 3-phosphate (lysophosphatidic acid or LPA). The next three steps are localized to the endoplasmic reticulum membrane. The enzyme 1-acyl-sn-glycerol-3-phosphate acyltransferase converts LPA into phosphatidic acid (1,2-diacyl-sn-glycerol 3-phosphate) by esterifying an acyl-group to the sn-2 position of the glycerol backbone. Next, magnesium-dependent phosphatidate phosphatase catalyzes the conversion of phosphatidic acid into diacylglycerol. Last, the enzyme diacylglycerol O-acyltransferase synthesizes triacylglycerol from diacylglycerol and a fatty acyl-CoA.

Steps
1. NADH + Dihydroxyacetone phosphate + Hydrogen Ion => NAD + Glycerol 3-phosphate; catalysed by Glycerol-3-phosphate dehydrogenase [NAD(+)], cytoplasmic (Gpd1)
2. Decanoyl-CoA + Glycerol 3-phosphate => Coenzyme A + LPA(10:0/0:0); catalysed by Glycerol-3-phosphate acyltransferase 1, mitochondrial (Gpam)
3. Transport: LPA(10:0/0:0) [Mitochondrial Outer Membrane] => LPA(10:0/0:0) [Endoplasmic Reticulum Membrane]
4. LPA(10:0/0:0) + Tetradecanoyl-CoA => Coenzyme A + PA(10:0/14:0); catalysed by 1-acyl-sn-glycerol-3-phosphate acyltransferase beta (Agpat2)
5. PA(10:0/14:0) + Water => DG(10:0/14:0/0:0) + Phosphate; catalysed by Phosphatidate phosphatase LPIN1 (Lpin1)
6. Heptadecanoyl-CoA + DG(10:0/14:0/0:0) => Coenzyme A + TG(10:0/14:0/17:0); catalysed by Diacylglycerol O-acyltransferase 1 (Dgat1)

Linked pathways
Glycolysis via Dihydroxyacetone phosphate

Proteins
Diacylglycerol O-acyltransferase 1 (Dgat1, Q9Z2A7); Glycerol-3-phosphate acyltransferase 1, mitochondrial (Gpam, Q61586); Phosphatidate phosphatase LPIN1 (Lpin1, Q91ZP3); 1-acyl-sn-glycerol-3-phosphate acyltransferase beta (Agpat2, Q8K3K7); Glycerol-3-phosphate dehydrogenase [NAD(+)], cytoplasmic (Gpd1, P13707)

Metabolites
Coenzyme A; DG(10:0/14:0/0:0); Decanoyl-CoA; Dihydroxyacetone phosphate; Glycerol 3-phosphate; Heptadecanoyl-CoA; Hydrogen Ion; LPA(10:0/0:0); NAD; NADH; PA(10:0/14:0); Phosphate; TG(10:0/14:0/17:0); Tetradecanoyl-CoA; Water

References
PMID 8944226, PMID 3027100, PMID 3755721, PMID 3015943, PMID 11792863, PMID 11138012, PMID 16141072